Protein export - Synechococcus sp. CBW1002
KEGG pathway synz03060
Organism: Synechococcus sp. CBW1002 (Prokaryotes > Bacteria > Cyanobacteriota > Synechococcus)
Derived from the reference map by orthology, which does not show that the pathway is active here.
Only part of this genome's gene assignments is listed here.
Class: Genetic Information Processing > Folding, sorting and degradation

The protein export is the active transport of proteins from the cytoplasm to the exterior of the cell, or to the periplasmic compartment in Gram-negative bacteria. The sec dependent pathway is the general protein export system that transports newly synthesized proteins into or across the cell membrane. The translocation channel is formed from a conserved trimeric membrane protein complex, called the Sec61/SecY complex. The twin-arginine translocation (Tat) pathway is another protein transport system that transports folded proteins in bacteria, archaea, and chloroplasts. Many Tat systems comprise three functionally different membrane proteins, TatA, TatB, and TatC, but TatA and TatE seem to have overlapping functions, with TatA having by far the more important role.

Genes:
secA (H8F24_06425): preprotein translocase subunit SecA [K03070; EC 7.4.2.8]
secE (H8F24_03225): preprotein translocase subunit SecE [K03073]
secF (H8F24_15480): preprotein translocase subunit SecF [K03074]
secG (H8F24_00835): preprotein translocase subunit SecG [K03075]
secY (H8F24_08270): preprotein translocase subunit SecY [K03076]
lepB (H8F24_00330): signal peptidase I [K03100; EC 3.4.21.89]
lepB (H8F24_15145): signal peptidase I [K03100; EC 3.4.21.89]
ffh (H8F24_10450): signal recognition particle subunit SRP54 [K03106; EC 3.6.5.4]
ftsY (H8F24_05335): fused signal recognition particle receptor [K03110]
tatC (H8F24_11010): sec-independent protein translocase protein TatC [K03118]
yidC (H8F24_10190): YidC/Oxa1 family membrane protein insertase [K03217]
